# Phosphatidylcholine Biosynthesis PC(20:2(11Z,14Z)/18:3(6Z,9Z,12Z)) (PW151898)

Organism: Bos taurus
Category: Metabolic
Propagated by homology from PW015501

## Description
Phosphatidylcholines (PC) are a class of phospholipids that incorporate a phosphocholine headgroup into a diacylglycerol backbone. They are the most abundant phospholipid in eukaryotic cell membranes and has both structural and signalling roles. In eukaryotes, there exist two phosphatidylcholine biosynthesis pathways: the Kennedy pathway and the methylation pathway. The Kennedy pathway begins with the direct phosphorylation of free choline into phosphocholine followed by conversion into CDP-choline and subsequently phosphatidylcholine. It is the major synthesis route in animals. The methylation pathway involves the 3 successive methylations of phosphatidylethanolamine to form phosphatidylcholine. The first reaction of the Kennedy pathway involves the cytosol-localized enzyme choline/ethanolamine kinase catalyzing the conversion of choline into phosphocholine. Second, choline-phosphate cytidylyltransferase, localized to the endoplasmic reticulum membrane, catalyzes the conversion of phosphocholine to CDP-choline. Last, choline/ethanolaminephosphotransferase catalyzes phosphatidylcholine biosynthesis from CDP-choline. It requires either magnesium or manganese ions as cofactors. A parallel Kennedy pathway forms phosphatidylethanolamine from ethanolamine - the only difference being a different enzyme, ethanolamine-phosphate cytidylyltransferase, catalyzing the second step. Phosphatidylethanolamine is also synthesized from phosphatidylserine in the mitochondrial membrane by phosphatidylserine decarboxylase. Phosphatidylethanolamine funnels into the methylation pathway in which phosphatidylethanolamine N-methyltransferase (PEMT) then catalyzes three sequential N-methylation steps to convert phosphatidylethanolamine to phosphatidylcholine. PEMT uses S-adenosyl-L-methionine as a methyl donor.

## Reactions among these elements
1. Ethanolamine + Adenosine triphosphate => O-Phosphoethanolamine + Adenosine diphosphate + Hydrogen Ion; catalysed by Choline/ethanolamine kinase
2. Cytidine triphosphate + O-Phosphoethanolamine => Pyrophosphate + CDP-ethanolamine; catalysed by Ethanolamine-phosphate cytidylyltransferase (PCYT2)
3. CDP-ethanolamine + DG(20:2(11Z,14Z)/18:3(6Z,9Z,12Z)/0:0) => Cytidine monophosphate + PE(20:2(11Z,14Z)/18:3(6Z,9Z,12Z)); catalysed by Choline/ethanolaminephosphotransferase
4. S-Adenosylmethionine + PE(20:2(11Z,14Z)/18:3(6Z,9Z,12Z)) => S-Adenosylhomocysteine + PE-NMe(20:2(11Z,14Z)/18:3(6Z,9Z,12Z)); catalysed by Phosphatidylethanolamine N-methyltransferase
5. PE-NMe(20:2(11Z,14Z)/18:3(6Z,9Z,12Z)) + S-Adenosylmethionine => PE-NMe2(20:2(11Z,14Z)/18:3(6Z,9Z,12Z)) + S-Adenosylhomocysteine; catalysed by Phosphatidylethanolamine N-methyltransferase
6. S-Adenosylmethionine + PE-NMe2(20:2(11Z,14Z)/18:3(6Z,9Z,12Z)) => S-Adenosylhomocysteine + PC(20:2(11Z,14Z)/18:3(6Z,9Z,12Z)); catalysed by Phosphatidylethanolamine N-methyltransferase
7. Choline + Adenosine triphosphate => Phosphorylcholine + Adenosine diphosphate; catalysed by Choline/ethanolamine kinase
8. Phosphorylcholine + Cytidine triphosphate + Hydrogen Ion => CDP-Choline + Pyrophosphate; catalysed by Choline-phosphate cytidylyltransferase (PCYT2)
9. CDP-Choline + DG(20:2(11Z,14Z)/18:3(6Z,9Z,12Z)/0:0) => Cytidine monophosphate + Hydrogen Ion + PC(20:2(11Z,14Z)/18:3(6Z,9Z,12Z)); catalysed by Choline/ethanolaminephosphotransferase
10. Phosphorylcholine => CDP-Choline; catalysed by Choline-phosphate cytidylyltransferase A (PCYT2)
11. PS(20:2(11Z,14Z)/18:3(6Z,9Z,12Z)) => PE(20:2(11Z,14Z)/18:3(6Z,9Z,12Z)) + Carbon dioxide; catalysed by Phosphatidylserine decarboxylase

## Proteins
Ethanolamine-phosphate cytidylyltransferase (PCYT2, Q5EA75); Phosphatidylethanolamine N-methyltransferase (PEMT, Q7YRH6); Choline-phosphate cytidylyltransferase; Choline/ethanolamine kinase; Choline/EthanolaminePhosphoTransferase

## Genes in the diagram
CHKA, CHPT1

## Metabolites
Adenosine diphosphate; Adenosine triphosphate; Carbon dioxide; CDP-Choline; CDP-ethanolamine; Choline; Cytidine monophosphate; Cytidine triphosphate; DG(20:2(11Z,14Z)/18:3(6Z,9Z,12Z)/0:0); Ethanolamine; Hydrogen Ion; O-Phosphoethanolamine; PC(20:2(11Z,14Z)/18:3(6Z,9Z,12Z)); PE(20:2(11Z,14Z)/18:3(6Z,9Z,12Z)); PE-NMe(20:2(11Z,14Z)/18:3(6Z,9Z,12Z)); PE-NMe2(20:2(11Z,14Z)/18:3(6Z,9Z,12Z)); Phosphorylcholine; PS(20:2(11Z,14Z)/18:3(6Z,9Z,12Z)); Pyrophosphate; S-Adenosylhomocysteine; S-Adenosylmethionine